AGORA2 Helicobacter pylori GAM254Ai: Glycerophospholipid metabolism (part 2 of 2)
Organism: Helicobacter pylori GAM254Ai
148 reactions and 32 genes.
Reactions are grouped by the subsystem they have in other AGORA2 strains.

reaction | equation | compartment | EC | gene rule | PMID
PGSAAI15: anteisopentadecanoyl-CDPdiacylglycerolsn-glycerol-3-phosphate 3-phosphatidyltransferase | CDP-1,2-dianteisopentadecanoylglycerol (12-methyl-tetradecanoyl, anteiso-C15) + Glycerol 3-phosphate => CMP + proton + Phosphatidylglycerophosphate (12-methyl-tetradecanoyl, anteiso-C15) | cytoplasm | 2.7.8.5 | WP_025453638.1 or HMPREF1415_RS0102065 | -
PGPPAI15: anteisopentadecanoyl-Phosphatidylglycerophosphate phosphohydrolase | Water + Phosphatidylglycerophosphate (12-methyl-tetradecanoyl, anteiso-C15) => Phosphatidylglycerol (12-methyl-tetradecanoyl, anteiso-C15) + hydrogenphosphate | cytoplasm | 3.1.3.27 | HMPREF1415_RS02670 or WP_001950607.1 | -
PSSAAI15: anteisopentadecanoyl-CDPdiacylglycerol-serine O-phosphatidyltransferase | CDP-1,2-dianteisopentadecanoylglycerol (12-methyl-tetradecanoyl, anteiso-C15) + L-serine => CMP + proton + Phosphatidylserine (12-methyl-tetradecanoyl, anteiso-C15) | cytoplasm | 2.7.8.8 | HMPREF1415_RS05410 or WP_001951049.1 | -
PSDAI15: anteisopentadecanoyl-phosphatidylserine decarboxylase | proton + Phosphatidylserine (12-methyl-tetradecanoyl, anteiso-C15) => Carbon dioxide + Phosphatidylethanolamine (12-methyl-tetradecanoyl, anteiso-C15) | cytoplasm | 4.1.1.65 | WP_001951282.1 | -
G3PATAI15: anteisopentadecanoyl-glycerol-3-phosphate O-acyltransferase | fa4coa,Anteiso-C15:0 CoA Anteisopentadecanoyl-CoA + Glycerol 3-phosphate + proton => 1-anteisopentadecanoyl-sn-glycerol 3-phosphate (12-methyl-tetradecanoyl, anteiso-C15) + Coenzyme A | cytoplasm | 2.3.1.15 | WP_025453689.1 or (HMPREF1415_RS06270 and HMPREF1415_RS07755) | -
ACOAAGPATAI17: anteisoheptadecanoyl-1-acylglycerol-3-phosphate O-acyltransferase | 1-anteisoheptadecanoyl-sn-glycerol 3-phosphate (14-methyl-hexadecanoyl, anteiso-C17) + fa12coa,Anteiso-C17:0 CoA Anteisoheptadecanoyl-CoA => Coenzyme A + 1,2-dianteisoheptadecanoyl-sn-glycerol 3-phosphate (14-methyl-hexadecanoyl, anteiso-C17) | cytoplasm | 2.3.1.51 | HMPREF1415_RS06945 | -
DASYNAI17: anteisoheptadecanoyl-phosphatidate cytidylyltransferase | CTP + proton + 1,2-dianteisoheptadecanoyl-sn-glycerol 3-phosphate (14-methyl-hexadecanoyl, anteiso-C17) => CDP-1,2-dianteisoheptadecanoylglycerol (14-methyl-hexadecanoyl, anteiso-C17) + Diphosphate | cytoplasm | 2.7.7.41 | HMPREF1415_RS06200 or WP_000656951.1 | -
PGSAAI17: anteisoheptadecanoyl-CDPdiacylglycerolsn-glycerol-3-phosphate 3-phosphatidyltransferase | CDP-1,2-dianteisoheptadecanoylglycerol (14-methyl-hexadecanoyl, anteiso-C17) + Glycerol 3-phosphate => CMP + proton + Phosphatidylglycerophosphate (14-methyl-hexadecanoyl, anteiso-C17) | cytoplasm | 2.7.8.5 | HMPREF1415_RS0102065 or WP_025453638.1 | -
PGPPAI17: anteisoheptadecanoyl-Phosphatidylglycerophosphate phosphohydrolase | Water + Phosphatidylglycerophosphate (14-methyl-hexadecanoyl, anteiso-C17) => Phosphatidylglycerol (14-methyl-hexadecanoyl, anteiso-C17) + hydrogenphosphate | cytoplasm | 3.1.3.27 | HMPREF1415_RS02670 or WP_001950607.1 | -
PSSAAI17: anteisoheptadecanoyl-CDPdiacylglycerol-serine O-phosphatidyltransferase | CDP-1,2-dianteisoheptadecanoylglycerol (14-methyl-hexadecanoyl, anteiso-C17) + L-serine => CMP + proton + Phosphatidylserine (14-methyl-hexadecanoyl, anteiso-C17) | cytoplasm | 2.7.8.8 | WP_001951049.1 or HMPREF1415_RS05410 | -
PSDAI17: anteisoheptadecanoyl-phosphatidylserine decarboxylase | proton + Phosphatidylserine (14-methyl-hexadecanoyl, anteiso-C17) => Carbon dioxide + Phosphatidylethanolamine (14-methyl-hexadecanoyl, anteiso-C17) | cytoplasm | 4.1.1.65 | WP_001951282.1 | -
G3PATAI17: anteisoheptadecanoyl-glycerol-3-phosphate O-acyltransferase | fa12coa,Anteiso-C17:0 CoA Anteisoheptadecanoyl-CoA + Glycerol 3-phosphate => 1-anteisoheptadecanoyl-sn-glycerol 3-phosphate (14-methyl-hexadecanoyl, anteiso-C17) + Coenzyme A | cytoplasm | 2.3.1.15 | WP_025453689.1 or (HMPREF1415_RS07755 and HMPREF1415_RS06270) | -
ALAAH: N-Acyl-L-amino-acid amidohydrolase | N-Acyl-L-amino acid + Water <=> R total + proton + L-2-Amino acid | cytoplasm | - | WP_001951180.1 | -
CHCOAL: 6-carboxyhexanoate-CoA ligase | ATP + Coenzyme A + Pimelate => AMP + Pimeloyl-CoA + Diphosphate | cytoplasm | 6.2.1.14 | - | -
CHOLDH: Choline dehydrogenase (NADP) | Choline + Nicotinamide adenine dinucleotide phosphate <=> betaine aldehyde + proton + Nicotinamide adenine dinucleotide phosphate - reduced | cytoplasm | - | HMPREF1415_RS06785 or WP_025453685.1 or HMPREF1415_RS07620 | -
DAGK120: diacylglycerol kinase (n-C12:0) | 1,2-Diacyl-sn-glycerol (didodecanoyl, n-C12:0) + ATP => ADP + proton + 1,2-didodecanoyl-sn-glycerol 3-phosphate | cytoplasm | 2.7.1.107 | WP_001950688.1 or HMPREF1415_RS03075 | -
DASYN120: CDP-diacylglycerol synthetase (n-C12:0) | CTP + proton + 1,2-didodecanoyl-sn-glycerol 3-phosphate => CDP-1,2-didodecanoylglycerol + Diphosphate | cytoplasm | 2.7.7.41 | WP_000656951.1 or HMPREF1415_RS06200 | -
CDAPPA120: CDP-Diacylglycerol pyrophostatase (n-C12:0) | CDP-1,2-didodecanoylglycerol + Water => CMP + 2 proton + 1,2-didodecanoyl-sn-glycerol 3-phosphate | cytoplasm | 3.6.1.26 | HMPREF1415_RS08870 | -
PGSA120: Phosphatidylglycerol synthase (n-C12:0) | CDP-1,2-didodecanoylglycerol + Glycerol 3-phosphate => CMP + proton + Phosphatidylglycerophosphate (didodecanoyl, n-C12:0) | cytoplasm | 2.7.8.5 | WP_025453638.1 or HMPREF1415_RS0102065 | -
PGPP120: phosphatidylglycerol phosphate phosphatase (n-C14:0) | Water + Phosphatidylglycerophosphate (didodecanoyl, n-C12:0) => Phosphatidylglycerol (didodecanoyl, n-C12:0) + hydrogenphosphate | cytoplasm | 3.1.3.27 | WP_001950607.1 or HMPREF1415_RS02670 | -
PSSA120: Phosphatidylserine syntase (n-C12:0) | CDP-1,2-didodecanoylglycerol + L-serine => CMP + proton + phosphatidylserine (didodecanoyl, n-C12:0) | cytoplasm | 2.7.8.8 | WP_001951049.1 or HMPREF1415_RS05410 | -
PSD120: Phosphatidylserine decarboxylase (n-C12:0) | proton + phosphatidylserine (didodecanoyl, n-C12:0) => Carbon dioxide + phosphatidylethanolamine (didodecanoyl, n-C12:0) | cytoplasm | 4.1.1.65 | WP_001951282.1 | -
DAGK140: diacylglycerol kinase (n-C14:0) | 1,2-Diacyl-sn-glycerol (ditetradecanoyl, n-C14:0) + ATP => ADP + proton + 1,2-ditetradecanoyl-sn-glycerol 3-phosphate | cytoplasm | 2.7.1.107 | HMPREF1415_RS03075 or WP_001950688.1 | -
DAGK141: diacylglycerol kinase (n-C14:1) | 1,2-Diacyl-sn-glycerol (ditetradec-7-enoyl, n-C14:1) + ATP => ADP + proton + 1,2-ditetradec-7-enoyl-sn-glycerol 3-phosphate | cytoplasm | 2.7.1.107 | HMPREF1415_RS03075 or WP_001950688.1 | -
DASYN141: CDP-diacylglycerol synthetase (n-C14:1) | CTP + proton + 1,2-ditetradec-7-enoyl-sn-glycerol 3-phosphate => CDP-1,2-ditetradec-7-enoylglycerol + Diphosphate | cytoplasm | 2.7.7.41 | WP_000656951.1 or HMPREF1415_RS06200 | -
CDAPPA141: CDP-Diacylglycerol pyrophostatase (n-C14:1) | CDP-1,2-ditetradec-7-enoylglycerol + Water => CMP + 2 proton + 1,2-ditetradec-7-enoyl-sn-glycerol 3-phosphate | cytoplasm | 3.6.1.26 | HMPREF1415_RS08870 | -
PGSA141: Phosphatidylglycerol synthase (n-C14:1) | CDP-1,2-ditetradec-7-enoylglycerol + Glycerol 3-phosphate => CMP + proton + Phosphatidylglycerophosphate (ditetradec-7-enoyl, n-C14:1) | cytoplasm | 2.7.8.5 | WP_025453638.1 or HMPREF1415_RS0102065 | -
PGPP141: phosphatidylglycerol phosphate phosphatase (n-C14:1) | Water + Phosphatidylglycerophosphate (ditetradec-7-enoyl, n-C14:1) => Phosphatidylglycerol (ditetradec-7-enoyl, n-C14:1) + hydrogenphosphate | cytoplasm | 3.1.3.27 | WP_001950607.1 or HMPREF1415_RS02670 | -
PSSA141: Phosphatidylserine syntase (n-C14:1) | CDP-1,2-ditetradec-7-enoylglycerol + L-serine => CMP + proton + phosphatidylserine (ditetradec-7-enoyl, n-C14:1) | cytoplasm | 2.7.8.8 | WP_001951049.1 or HMPREF1415_RS05410 | -
PSD141: Phosphatidylserine decarboxylase (n-C14:1) | proton + phosphatidylserine (ditetradec-7-enoyl, n-C14:1) => Carbon dioxide + phosphatidylethanolamine (ditetradec-7-enoyl, n-C14:1) | cytoplasm | 4.1.1.65 | WP_001951282.1 | -
DAGK160: diacylglycerol kinase (n-C16:0) | 1,2-Diacyl-sn-glycerol (dihexadecanoyl, n-C16:0) + ATP => ADP + proton + 1,2-dihexadecanoyl-sn-glycerol 3-phosphate | cytoplasm | 2.7.1.107 | WP_001950688.1 or HMPREF1415_RS03075 | -
DAGK161: diacylglycerol kinase (n-C16:1) | 1,2-Diacyl-sn-glycerol (dihexadec-9-enoyl, n-C16:1) + ATP => ADP + proton + 1,2-dihexadec-9-enoyl-sn-glycerol 3-phosphate | cytoplasm | 2.7.1.107 | HMPREF1415_RS03075 or WP_001950688.1 | -
DASYN161: CDP-diacylglycerol synthetase (n-C16:1) | CTP + proton + 1,2-dihexadec-9-enoyl-sn-glycerol 3-phosphate => CDP-1,2-dihexadec-9-enoylglycerol + Diphosphate | cytoplasm | 2.7.7.41 | WP_000656951.1 or HMPREF1415_RS06200 | -
CDAPPA161: CDP-Diacylglycerol pyrophostatase (n-C16:1) | CDP-1,2-dihexadec-9-enoylglycerol + Water => CMP + 2 proton + 1,2-dihexadec-9-enoyl-sn-glycerol 3-phosphate | cytoplasm | 3.6.1.26 | HMPREF1415_RS08870 | -
PGSA161: Phosphatidylglycerol synthase (n-C16:1) | CDP-1,2-dihexadec-9-enoylglycerol + Glycerol 3-phosphate => CMP + proton + Phosphatidylglycerophosphate (dihexadec-9-enoyl, n-C16:1) | cytoplasm | 2.7.8.5 | HMPREF1415_RS0102065 or WP_025453638.1 | -
PGPP161: phosphatidylglycerol phosphate phosphatase (n-C16:1) | Water + Phosphatidylglycerophosphate (dihexadec-9-enoyl, n-C16:1) => Phosphatidylglycerol (dihexadec-9-enoyl, n-C16:1) + hydrogenphosphate | cytoplasm | 3.1.3.27 | WP_001950607.1 or HMPREF1415_RS02670 | -
PSSA161: Phosphatidylserine syntase (n-C16:1) | CDP-1,2-dihexadec-9-enoylglycerol + L-serine => CMP + proton + phosphatidylserine (dihexadec-9-enoyl, n-C16:1) | cytoplasm | 2.7.8.8 | HMPREF1415_RS05410 or WP_001951049.1 | -
PSD161: Phosphatidylserine decarboxylase (n-C16:1) | proton + phosphatidylserine (dihexadec-9-enoyl, n-C16:1) => Carbon dioxide + phosphatidylethanolamine (dihexadec-9enoyl, n-C16:1) | cytoplasm | 4.1.1.65 | WP_001951282.1 | -
DAGK180: diacylglycerol kinase (n-C18:0) | 1,2-Diacyl-sn-glycerol (dioctadecanoyl, n-C18:0) + ATP => ADP + proton + 1,2-dioctadecanoyl-sn-glycerol 3-phosphate | cytoplasm | 2.7.1.107 | WP_001950688.1 or HMPREF1415_RS03075 | -
DAGK181: diacylglycerol kinase (n-C18:1) | 1,2-Diacyl-sn-glycerol (dioctadec-11-enoyl, n-C18:1) + ATP => ADP + proton + 1,2-dioctadec-11-enoyl-sn-glycerol 3-phosphate | cytoplasm | 2.7.1.107 | WP_001950688.1 or HMPREF1415_RS03075 | -
DASYN181: CDP-diacylglycerol synthetase (n-C18:1) | CTP + proton + 1,2-dioctadec-11-enoyl-sn-glycerol 3-phosphate => CDP-1,2-dioctadec-11-enoylglycerol + Diphosphate | cytoplasm | 2.7.7.41 | WP_000656951.1 or HMPREF1415_RS06200 | -
CDAPPA181: CDP-Diacylglycerol pyrophostatase (n-C18:1) | CDP-1,2-dioctadec-11-enoylglycerol + Water => CMP + 2 proton + 1,2-dioctadec-11-enoyl-sn-glycerol 3-phosphate | cytoplasm | 3.6.1.26 | HMPREF1415_RS08870 | -
PGSA181: Phosphatidylglycerol synthase (n-C18:1) | CDP-1,2-dioctadec-11-enoylglycerol + Glycerol 3-phosphate => CMP + proton + Phosphatidylglycerophosphate (dioctadec-11-enoyl, n-C18:1) | cytoplasm | 2.7.8.5 | HMPREF1415_RS0102065 or WP_025453638.1 | -
PGPP181: phosphatidylglycerol phosphate phosphatase (n-C18:1) | Water + Phosphatidylglycerophosphate (dioctadec-11-enoyl, n-C18:1) => Phosphatidylglycerol (dioctadec-11-enoyl, n-C18:1) + hydrogenphosphate | cytoplasm | 3.1.3.27 | HMPREF1415_RS02670 or WP_001950607.1 | -
PSSA181: Phosphatidylserine syntase (n-C18:1) | CDP-1,2-dioctadec-11-enoylglycerol + L-serine => CMP + proton + phosphatidylserine (dioctadec-11-enoyl, n-C18:1) | cytoplasm | 2.7.8.8 | HMPREF1415_RS05410 or WP_001951049.1 | -
PSD181: Phosphatidylserine decarboxylase (n-C18:1) | proton + phosphatidylserine (dioctadec-11-enoyl, n-C18:1) => Carbon dioxide + phosphatidylethanolamine (dioctadec-11-enoyl, n-C18:1) | cytoplasm | 4.1.1.65 | WP_001951282.1 | -
EPCTX: Ethanolamine-Phosphate Cytidylyltransferase | (2-Aminoethyl)phosphonate + CTP + proton => CMP-2-aminoethylphosphonate + Diphosphate | cytoplasm | 2.7.7.14 | HMPREF1415_RS07000 | -
G3PAT120: glycerol-3-phosphate acyltransferase (C12:0) | Dodecanoyl-ACP (n-C12:0ACP) + Glycerol 3-phosphate => 1-acyl-sn-glycerol 3-phosphate(2-) + acyl carrier protein | cytoplasm | 2.3.1.15 | WP_025453689.1 or (HMPREF1415_RS07755 and HMPREF1415_RS06270) | -
AGPAT120: 1-tetradecanoyl-sn-glycerol 3-phosphate O-acyltransferase (n-C12:0) | 1-acyl-sn-glycerol 3-phosphate(2-) + Dodecanoyl-ACP (n-C12:0ACP) => acyl carrier protein + 1,2-didodecanoyl-sn-glycerol 3-phosphate | cytoplasm | 2.3.1.51 | HMPREF1415_RS06945 | -
G3PAT140: glycerol-3-phosphate acyltransferase (C14:0) | Glycerol 3-phosphate + Myristoyl-ACP (n-C14:0ACP) => 1-tetradecanoyl-sn-glycerol 3-phosphate + acyl carrier protein | cytoplasm | 2.3.1.15 | WP_025453689.1 or (HMPREF1415_RS06270 and HMPREF1415_RS07755) | -
AGPAT140: 1-tetradecanoyl-sn-glycerol 3-phosphate O-acyltransferase (n-C14:0) | 1-tetradecanoyl-sn-glycerol 3-phosphate + Myristoyl-ACP (n-C14:0ACP) => acyl carrier protein + 1,2-ditetradecanoyl-sn-glycerol 3-phosphate | cytoplasm | 2.3.1.51 | HMPREF1415_RS06945 | -
G3PAT141: glycerol-3-phosphate acyltransferase (C14:1) | Glycerol 3-phosphate + cis-tetradec-7-enoyl-[acyl-carrier protein] (n-C14:1) => 1-tetradec-7-enoyl-sn-glycerol 3-phosphate + acyl carrier protein | cytoplasm | 2.3.1.15 | WP_025453689.1 or (HMPREF1415_RS06270 and HMPREF1415_RS07755) | -
AGPAT141: 1-tetradec-7-enoyl-sn-glycerol 3-phosphate O-acyltransferase (n-C14:1) | 1-tetradec-7-enoyl-sn-glycerol 3-phosphate + cis-tetradec-7-enoyl-[acyl-carrier protein] (n-C14:1) => acyl carrier protein + 1,2-ditetradec-7-enoyl-sn-glycerol 3-phosphate | cytoplasm | 2.3.1.51 | HMPREF1415_RS06945 | -
G3PAT160: glycerol-3-phosphate acyltransferase (C16:0) | Glycerol 3-phosphate + Palmitoyl-ACP (n-C16:0ACP) => 1-hexadecanoyl-sn-glycerol 3-phosphate + acyl carrier protein | cytoplasm | 2.3.1.15 | WP_025453689.1 or (HMPREF1415_RS07755 and HMPREF1415_RS06270) | -
AGPAT160: 1-hexadecanoyl-sn-glycerol 3-phosphate O-acyltransferase (n-C16:0) | 1-hexadecanoyl-sn-glycerol 3-phosphate + Palmitoyl-ACP (n-C16:0ACP) => acyl carrier protein + 1,2-dihexadecanoyl-sn-glycerol 3-phosphate | cytoplasm | 2.3.1.51 | HMPREF1415_RS06945 | -
G3PAT161: glycerol-3-phosphate acyltransferase (C16:1) | Glycerol 3-phosphate + cis-hexadec-9-enoyl-[acyl-carrier protein] (n-C16:1) => 1-hexadec-9-enoyl-sn-glycerol 3-phosphate + acyl carrier protein | cytoplasm | 2.3.1.15 | WP_025453689.1 or (HMPREF1415_RS06270 and HMPREF1415_RS07755) | -
AGPAT161: 1-hexadec-7-enoyl-sn-glycerol 3-phosphate O-acyltransferase (n-C16:1) | 1-hexadec-9-enoyl-sn-glycerol 3-phosphate + cis-hexadec-9-enoyl-[acyl-carrier protein] (n-C16:1) => acyl carrier protein + 1,2-dihexadec-9-enoyl-sn-glycerol 3-phosphate | cytoplasm | 2.3.1.51 | HMPREF1415_RS06945 | -
G3PAT180: glycerol-3-phosphate acyltransferase (C18:0) | Glycerol 3-phosphate + Octadecanoyl-ACP (n-C18:0ACP) => 1-octadecanoyl-sn-glycerol 3-phosphate + acyl carrier protein | cytoplasm | 2.3.1.15 | WP_025453689.1 or (HMPREF1415_RS07755 and HMPREF1415_RS06270) | -
AGPAT180: 1-octadecanoyl-sn-glycerol 3-phosphate O-acyltransferase (n-C18:0) | 1-octadecanoyl-sn-glycerol 3-phosphate + Octadecanoyl-ACP (n-C18:0ACP) => acyl carrier protein + 1,2-dioctadecanoyl-sn-glycerol 3-phosphate | cytoplasm | 2.3.1.51 | HMPREF1415_RS06945 | -
G3PAT181: glycerol-3-phosphate acyltransferase (C18:1) | Glycerol 3-phosphate + cis-octadec-11-enoyl-[acyl-carrier protein] (n-C18:1) => 1-octadec-11-enoyl-sn-glycerol 3-phosphate + acyl carrier protein | cytoplasm | 2.3.1.15 | WP_025453689.1 or (HMPREF1415_RS06270 and HMPREF1415_RS07755) | -
AGPAT181: 1-octadec-7-enoyl-sn-glycerol 3-phosphate O-acyltransferase (n-C18:1) | 1-octadec-11-enoyl-sn-glycerol 3-phosphate + cis-octadec-11-enoyl-[acyl-carrier protein] (n-C18:1) => acyl carrier protein + 1,2-dioctadec-11-enoyl-sn-glycerol 3-phosphate | cytoplasm | 2.3.1.51 | HMPREF1415_RS06945 | -
G3PD1: Glycerol-3-Phosphate Dehydrogenase (NAD) | Glycerol 3-phosphate + Nicotinamide adenine dinucleotide <=> Dihydroxyacetone phosphate + proton + Nicotinamide adenine dinucleotide - reduced | cytoplasm | 1.1.1.94 | HMPREF1415_RS08455 or HMPREF1415_RS08455 | -
G3PD2: glycerol-3-phosphate dehydrogenase (NADP) | Glycerol 3-phosphate + Nicotinamide adenine dinucleotide phosphate => Dihydroxyacetone phosphate + proton + Nicotinamide adenine dinucleotide phosphate - reduced | cytoplasm | 1.1.1.94 | HMPREF1415_RS08455 or HMPREF1415_RS08455 | -
HMR_0634: Phosphatidylcholine:Sterol O-Acyltransferase | cholesterol + Phosphatidylcholine => lysophosphatidylcholine + cholesterol ester | cytoplasm | 2.3.1.43 | HMPREF1415_RS04765 | -
LPCHOL23AM: Lysolecithin 2,3-acylmutase | 2-Acyl-Sn-Glycero-3-Phosphocholine <=> lysophosphatidylcholine | cytoplasm | - | HMPREF1415_RS03370 or WP_001950740.1 or HMPREF1415_RS07305 | -
IAHDGK: anteisoheptadecanoyl-Diacylglycerol kinase | 1,2-Dianteisoheptadecanoyl-sn-glycerol + ATP => ADP + proton + 1,2-dianteisoheptadecanoyl-sn-glycerol 3-phosphate (14-methyl-hexadecanoyl, anteiso-C17) | cytoplasm | 2.7.1.107 | WP_001950688.1 or HMPREF1415_RS03075 | -
IAPDGK: anteisopentadecanoyl-Diacylglycerol kinase | 1,2-Dianteisopentadecanoyl-sn-glycerol + ATP => ADP + proton + 1,2-dianteisopentadecanoyl-sn-glycerol 3-phosphate (12-methyl-tetradecanoyl, anteiso-C15) | cytoplasm | 2.7.1.107 | WP_001950688.1 or HMPREF1415_RS03075 | -
IHDGK: isoheptadecanoyl-Diacylglycerol kinase | 1,2-Diisoheptadecanoyl-sn-glycerol + ATP => ADP + proton + 1,2-diisoheptadecanoyl-sn-glycerol 3-phosphate (15-methyl-hexadecanoyl, iso-C17) | cytoplasm | 2.7.1.107 | WP_001950688.1 or HMPREF1415_RS03075 | -
IHXDGK: isohexadecanoyl-Diacylglycerol kinase | 1,2-Diisohexadecanoyl-sn-glycerol + ATP => ADP + proton + 1,2-diisohexadecanoyl-sn-glycerol 3-phosphate (14-methyl-pentadecanoyl, iso-C16) | cytoplasm | 2.7.1.107 | WP_001950688.1 or HMPREF1415_RS03075 | -
IPDGK: isopentadecanoyl-Diacylglycerol kinase | 1,2-Diisopentadecanoyl-sn-glycerol + ATP => ADP + proton + 1,2-diisopentadecanoyl-sn-glycerol 3-phosphate (13-methyl-tetradecanoyl, iso-C15) | cytoplasm | 2.7.1.107 | HMPREF1415_RS03075 or WP_001950688.1 | -
ITDGK: isotetradecanoyl-Diacylglycerol kinase | 1,2-Diisotetradecanoyl-sn-glycerol + ATP => ADP + proton + 1,2-diisotetradecanoyl-sn-glycerol 3-phosphate (12-methyl-tridecanoyl, iso-C14) | cytoplasm | 2.7.1.107 | WP_001950688.1 or HMPREF1415_RS03075 | -
MEAPCT: CTP:N-methylethanolamine-phosphate cytidylyltransferase | N-methylethanolaminium phosphate(1-) + CTP + proton <=> CDP-N-methylethanolamine + Diphosphate | cytoplasm | - | HMPREF1415_RS05155 | -
PETHCT: Phosphoethanolamine Cytidyltransferase | CTP + O-phosphonatoethanaminium(1-) + proton => CDP-ethanolamine(1-) + Diphosphate | cytoplasm | 2.7.7.14 | HMPREF1415_RS07000 | -
AGLPET: Alkyl Acylglycerol Phosphoethanolamine Transferase | 1-alkyl 2-acylglycerol + CDP-ethanolamine(1-) + proton => 1-alkyl 2-acylglycerol 3-phosphoethanolamine + CMP + Water | cytoplasm | - | WP_000967092.1 or HMPREF1415_RS04150 | -